Heme synthesis in Yersinia pseudotuberculosis B 6863
Subsystem of AGORA2 Yersinia pseudotuberculosis B 6863, a genome-scale metabolic model of Yersinia pseudotuberculosis B 6863, version 2.01. It holds 9 reactions and 10 genes.

reaction | equation | compartment | EC | gene rule | PMID
FCLTc: Ferrochelatase, Cytosol | Fe2+ + Protoporphyrin → 2 H+ + Protoheme | cytosol | - | QZ04_RS00120 | -
HEMEOS: Heme O synthase | Farnesyl diphosphate + H2O + Protoheme → Heme O + Diphosphate | cytosol | 2.5.1.- | QZ04_RS00365 | -
G1SAT: glutamate-1-semialdehyde aminotransferase | L-Glutamate 1-semialdehyde ⇌ 5-Amino-4-oxopentanoate | cytosol | 5.4.3.8 | QZ04_RS17015 | -
PPBNGS: Porphobilinogen Synthase | 2 5-Amino-4-oxopentanoate → 2 H2O + H+ + Porphobilinogen | cytosol | 4.2.1.24 | hemB [WP_002211541.1] or QZ04_RS02995 | -
HMBS: Hydroxymethylbilane Synthase | H2O + 4 Porphobilinogen → Hydroxymethylbilane + 4 Ammonium | cytosol | 2.5.1.61, 4.3.1.8 | QZ04_RS01685 | -
UPP3S: Uroporphyrinogen-Iii Synthase | Hydroxymethylbilane → H2O + Uroporphyrinogen III | cytosol | 4.2.1.75 | QZ04_RS01690 or hemD [WP_002211464.1] | -
UPPDC1: Uroporphyrinogen Decarboxylase (Uroporphyrinogen Iii) | 4 H+ + Uroporphyrinogen III → 4 CO2 + Coproporphyrinogen III | cytosol | 4.1.1.37 | QZ04_RS17145 | -
CPPPGO: Coproporphyrinogen Oxidase (O2 Required) | Coproporphyrinogen III + 2 H+ + O2 → 2 CO2 + 2 H2O + Protoporphyrinogen IX | cytosol | 1.3.3.3 | QZ04_RS15120 | -
UPPDC2b: uroporphyrinogen decarboxylase (uroporphyrinogen I) | UroporphyrinogenI + 4 H+ → 4 CO2 + Coproporphyrinogen I | cytosol | 4.1.1.37 | QZ04_RS17145 | -